# Biosynthesis of nucleotide sugars - Candidiatus Paracoxiella cheracis
KEGG pathway cchr01250
Organism: Candidiatus Paracoxiella cheracis (Prokaryotes > Bacteria > other Gammaproteobacteria > Paracoxiella)
Genes are placed on KEGG's reference pathway by orthology. The organism may not use every step.
Only part of this genome's gene assignments is listed here.
Class: Pathway map

UDP-MurNAc biosynthesis, Fru-6P => UDP-MurNAc (module M00995, complete in this genome)
Step 1: D-Fructose 6-phosphate => D-Glucosamine 6-phosphate. L-Glutamine + D-Fructose 6-phosphate <=> L-Glutamate + D-Glucosamine 6-phosphate (R00768, EC 2.6.1.16). Catalysed by glutamine---fructose-6-phosphate transaminase (isomerizing): glmS (ACJMKR_00850).
Step 2: D-Glucosamine 6-phosphate => alpha-D-Glucosamine 1-phosphate. alpha-D-Glucosamine 1-phosphate <=> D-Glucosamine 6-phosphate (R02060, EC 5.4.2.10). Catalysed by phosphoglucosamine mutase: glmM (ACJMKR_08315).
Step 3: alpha-D-Glucosamine 1-phosphate => N-Acetyl-alpha-D-glucosamine 1-phosphate. Acetyl-CoA + alpha-D-Glucosamine 1-phosphate <=> CoA + N-Acetyl-alpha-D-glucosamine 1-phosphate (R05332, EC 2.3.1.157). Catalysed by bifunctional UDP-N-acetylglucosamine pyrophosphorylase / glucosamine-1-phosphate N-acetyltransferase: glmU (ACJMKR_00290).
Step 4: N-Acetyl-alpha-D-glucosamine 1-phosphate => UDP-N-acetyl-alpha-D-glucosamine. UTP + N-Acetyl-alpha-D-glucosamine 1-phosphate <=> Diphosphate + UDP-N-acetyl-alpha-D-glucosamine (R00416, EC 2.7.7.23). Catalysed by bifunctional UDP-N-acetylglucosamine pyrophosphorylase / glucosamine-1-phosphate N-acetyltransferase: glmU.
Step 5: UDP-N-acetyl-alpha-D-glucosamine => UDP-N-acetyl-3-(1-carboxyvinyl)-D-glucosamine. Phosphoenolpyruvate + UDP-N-acetyl-alpha-D-glucosamine <=> UDP-N-acetyl-3-(1-carboxyvinyl)-D-glucosamine + Orthophosphate (R00660, EC 2.5.1.7). Catalysed by UDP-N-acetylglucosamine 1-carboxyvinyltransferase: murA (ACJMKR_02825).
Step 6: UDP-N-acetyl-3-(1-carboxyvinyl)-D-glucosamine => UDP-N-acetylmuramate. UDP-N-acetylmuramate + NAD+ <=> UDP-N-acetyl-3-(1-carboxyvinyl)-D-glucosamine + NADH + H+ (R03191, EC 1.3.1.98). Catalysed by UDP-N-acetylmuramate dehydrogenase: murB (ACJMKR_02555). Alternatively: UDP-N-acetylmuramate + NADP+ <=> UDP-N-acetyl-3-(1-carboxyvinyl)-D-glucosamine + NADPH + H+ (R03192, EC 1.3.1.98). Catalysed by UDP-N-acetylmuramate dehydrogenase: murB.

ADP-LDmanHep biosynthesis, sedoheptulose-7P => ADP-LDmanHep (module M00064, complete in this genome)
Step 1: Sedoheptulose 7-phosphate => D-glycero-beta-D-manno-Heptose 7-phosphate. Reaction R05645.
Step 2: D-glycero-beta-D-manno-Heptose 7-phosphate => D-glycero-beta-D-manno-Heptose 1,7-bisphosphate. ATP + D-glycero-beta-D-manno-Heptose 7-phosphate <=> ADP + D-glycero-beta-D-manno-Heptose 1,7-bisphosphate (R05646, EC 2.7.1.167). Catalysed by D-beta-D-heptose 7-phosphate kinase / D-beta-D-heptose 1-phosphate adenosyltransferase: hldE (ACJMKR_02245).
Step 3: D-glycero-beta-D-manno-Heptose 1,7-bisphosphate => D-glycero-beta-D-manno-Heptose 1-phosphate. D-glycero-beta-D-manno-Heptose 1,7-bisphosphate + H2O <=> D-glycero-beta-D-manno-Heptose 1-phosphate + Orthophosphate (R05647, EC 3.1.3.82). Catalysed by D-glycero-D-manno-heptose 1,7-bisphosphate phosphatase: gmhB (ACJMKR_11375).
Step 4: D-glycero-beta-D-manno-Heptose 1-phosphate => ADP-D-glycero-beta-D-manno-heptose. ATP + D-glycero-beta-D-manno-Heptose 1-phosphate <=> Diphosphate + ADP-D-glycero-beta-D-manno-heptose (R05644, EC 2.7.7.70). Catalysed by D-beta-D-heptose 7-phosphate kinase / D-beta-D-heptose 1-phosphate adenosyltransferase: hldE.
Step 5: ADP-D-glycero-beta-D-manno-heptose <=> ADP-L-glycero-beta-D-manno-heptose (R05176, EC 5.1.3.20). Catalysed by ADP-L-glycero-D-manno-heptose 6-epimerase: rfaD (ACJMKR_02250).

CMP-KDO biosynthesis, ribulose-5P => CMP-KDO (module M00063, complete in this genome)
Step 1: D-Ribulose 5-phosphate => D-Arabinose 5-phosphate. Reaction R01530.
Step 2: D-Arabinose 5-phosphate => 3-Deoxy-D-manno-octulosonate 8-phosphate. 3-Deoxy-D-manno-octulosonate 8-phosphate + Orthophosphate <=> Phosphoenolpyruvate + D-Arabinose 5-phosphate + H2O (R03254, EC 2.5.1.55). Catalysed by 2-dehydro-3-deoxyphosphooctonate aldolase (KDO 8-P synthase): kdsA (ACJMKR_02175).
Step 3: 3-Deoxy-D-manno-octulosonate 8-phosphate => 3-Deoxy-D-manno-octulosonate. 3-Deoxy-D-manno-octulosonate 8-phosphate + H2O <=> 3-Deoxy-D-manno-octulosonate + Orthophosphate (R03350, EC 3.1.3.45). Catalysed by 3-deoxy-D-manno-octulosonate 8-phosphate phosphatase (KDO 8-P phosphatase): kdsC (ACJMKR_02790).
Step 4: 3-Deoxy-D-manno-octulosonate => CMP-3-deoxy-D-manno-octulosonate. CTP + 3-Deoxy-D-manno-octulosonate <=> Diphosphate + CMP-3-deoxy-D-manno-octulosonate (R03351, EC 2.7.7.38). Catalysed by 3-deoxy-manno-octulosonate cytidylyltransferase (CMP-KDO synthetase): kdsB (ACJMKR_06970).

Further reactions
- UDP-N-acetyl-alpha-D-glucosamine => UDP-2-acetamido-2,6-dideoxy-beta-L-arabino-hexos-4-ulose. UDP-N-acetyl-alpha-D-glucosamine <=> UDP-2-acetamido-2,6-dideoxy-beta-L-arabino-hexos-4-ulose + H2O (R09697, EC 4.2.1.115). Catalysed by UDP-N-acetylglucosamine 4,6-dehydratase: pseB (ACJMKR_10325).
- D-glycero-alpha-D-manno-Heptose 1,7-bisphosphate => D-glycero-alpha-D-manno-Heptose 1-phosphate. D-glycero-alpha-D-manno-Heptose 1,7-bisphosphate + H2O <=> D-glycero-alpha-D-manno-Heptose 1-phosphate + Orthophosphate (R09771, EC 3.1.3.83). Catalysed by D-glycero-D-manno-heptose 1,7-bisphosphate phosphatase: gmhB.
- N-Acetylmuramic acid 6-phosphate => N-Acetylmuramate. N-Acetylmuramic acid 6-phosphate + H2O <=> N-Acetylmuramate + Orthophosphate (R11785, EC 3.1.3.105). Catalysed by N-acetyl-D-muramate 6-phosphate phosphatase: gph (ACJMKR_01975).
- D-Glucose 1-phosphate => UDP-glucose. UTP + D-Glucose 1-phosphate <=> Diphosphate + UDP-glucose (R00289, EC 2.7.7.9). Catalysed by UTP--glucose-1-phosphate uridylyltransferase: galU (ACJMKR_07460).
- alpha-D-Glucose 6-phosphate <=> D-Fructose 6-phosphate (R13199, EC 5.3.1.9). Catalysed by glucose-6-phosphate isomerase: pgi (ACJMKR_07465).

Modules complete in this genome
- CMP-KDO biosynthesis, ribulose-5P => CMP-KDO (M00063)
- ADP-LDmanHep biosynthesis, sedoheptulose-7P => ADP-LDmanHep (M00064)
- UDP-GlcNAc biosynthesis, prokaryotes, Fru-6P => UDP-GlcNAc (M00909)
- UDP-MurNAc biosynthesis, Fru-6P => UDP-MurNAc (M00995)
- UDP-MurNAc biosynthesis, anhMurNAc => UDP-MurNAc (M00996)
